One subsystem of iMF721_SMBL3FBC2 (mfondi/CDKL5_recombinant_production), a genome-scale metabolic model of an organism or community that the file does not name: 9 reactions and 11 genes.
The model file names no subsystems; reactions are grouped by the subsystem or pathway that their identifiers have in BiGG, VMH, KEGG or MetaCyc, so a group may be only a fragment of its pathway.

1. rxn03012, EC 3.5.99.-
   L-2-Amino-6-oxopimelate => H2O + H+ + tetrahydrodipicolinate  (cytosol)
   Genes: none (spontaneous)

2. Succinyl-CoA:2,3,4,5-tetrahydropyridine-2,6-dicarboxylate, EC 2.3.1.117
   H2O + Succinyl-CoA + tetrahydrodipicolinate <=> CoA + N-Succinyl-L-2-amino-6-oxopimelate  (cytosol)
   Genes: PSHA_RS10075 or PSHA_RS00900

3. N-Succinyl-L-2,6-diaminoheptanedioate:2-ocoglytarate, EC 2.6.1.17
   2-Oxoglutarate + N-Succinyl-L-2,6-diaminopimelate <=> L-Glutamate + N-Succinyl-L-2-amino-6-oxopimelate  (cytosol)
   Genes: PSHA_RS00975 or PSHA_RS16905

4. 2,3,4,5-Tetrahydrodipicolinate:NADP+ oxidoreductase, EC 1.3.1.26
   NADP + tetrahydrodipicolinate <=> NADPH + H+ + Dihydrodipicolinate  (cytosol)
   Genes: PSHA_RS06055

5. N-Succinyl-LL-2,6-diaminoheptanedioate amidohydrolase, EC 3.5.1.18
   H2O + N-Succinyl-L-2,6-diaminopimelate <=> Succinate + LL-2,6-Diaminopimelate  (cytosol)
   Genes: PSHA_RS06550

6. LL-2,6-Diaminoheptanedioate 2-epimerase, EC 5.1.1.7
   LL-2,6-Diaminopimelate <=> meso-2,6-Diaminopimelate  (cytosol)
   Genes: PSHA_RS00470

7. UDP-N-acetylmuramoyl-L-alanyl-D-glutamate:meso-2,6-, EC 6.3.2.13
   ATP + meso-2,6-Diaminopimelate + UDP-N-acetylmuramoyl-L-alanyl-D-glutamate => ADP + Phosphate + H+ + UDP-N-acetylmuramoyl-L-alanyl-D-gamma-glutamyl-meso-2-6-diaminopimelate  (cytosol)
   Genes: PSHA_RS12355

8. UDP-N-acetylmuramoyl-L-alanyl-D-glutamyl-meso-2,6-, EC 6.3.2.15
   ATP + Ala-Ala + UDP-N-acetylmuramoyl-L-alanyl-D-gamma-glutamyl-meso-2-6-diaminopimelate => ADP + Phosphate + H+ + UDP-N-acetylmuramoyl-L-alanyl-D-glutamyl-6-carboxy-L-lysyl-D-alanyl- D-alanine  (cytosol)
   Genes: PSHA_RS12350

9. meso-2,6-Diaminoheptanedioate carboxy-lyase, EC 4.1.1.20
   H+ + meso-2,6-Diaminopimelate => CO2 + L-Lysine  (cytosol)
   Genes: PSHA_RS00475 or PSHA_RS00895

Genes: PSHA_RS12355, PSHA_RS12350, PSHA_RS00475, PSHA_RS00895, PSHA_RS00470, PSHA_RS06550, PSHA_RS10075, PSHA_RS00900, PSHA_RS06055, PSHA_RS00975, PSHA_RS16905

Subsystem: Lysine biosynthesis